Miscellaneous in Cutibacterium acnes HL002PA1
Subsystem of AGORA2 Cutibacterium acnes HL002PA1, a genome-scale metabolic model of Cutibacterium acnes HL002PA1, version 2.01. It holds 13 reactions and 21 genes.

1. Amide hydrolase
   Amide + Water ⇌ R total + Ammonium  (cytosol)
   Genes: WP_002517003.1

2. cyclic 2,3-diphosphoglycerate synthase
   2,3-bisphosphonato-D-glycerate(5-) + ATP + proton ⇌ ADP + Cyclic 2,3-bisphospho-D-glycerate + hydrogenphosphate  (cytosol)
   Genes: HMPREF9613_RS07750 or WP_002518734.1

3. D-Glyceraldehyde 3-phosphate phosphatase
   L-arginine + Glyceraldehyde 3-phosphate ⇌ proton + L-N2-(2-Carboxyethyl)arginine + hydrogenphosphate  (cytosol)
   Genes: HMPREF9613_RS03075 or WP_002517919.1

4. Carboxylic Acid Dissociation, EC 4.2.1.1
   Carbon dioxide + Water ⇌ proton + Bicarbonate  (cytosol)
   Genes: WP_002520361.1 or WP_002524512.1
   MetaNetX MNXR2856

5. Peptidylproline Cis-Trans-Isomerase, EC 5.2.1.8
   Peptidylproline-(Omega=0) ⇌ Peptidylproline-(Omega=180)  (cytosol)
   Genes: WP_074323604.1 or WP_002525657.1
   Rhea 16240; KEGG R04273

6. alcohol:NAD+ oxidoreductase
   2-Hydroxymethylnaphthalene + Nicotinamide adenine dinucleotide ⇌ 2-Naphthaldehyde + proton + Nicotinamide adenine dinucleotide - reduced  (cytosol)
   Genes: HMPREF9613_RS09295 or WP_002515577.1 or HMPREF9613_RS06850 or WP_002520084.1 or HMPREF9613_RS03830 or HMPREF9613_RS10425

7. alcohol:NAD+ oxidoreductase
   1-Hydroxymethylnaphthalene + Nicotinamide adenine dinucleotide ⇌ 1-Naphthaldehyde + proton + Nicotinamide adenine dinucleotide - reduced  (cytosol)
   Genes: HMPREF9613_RS09295 or HMPREF9613_RS03830 or HMPREF9613_RS10425 or WP_002515577.1 or HMPREF9613_RS06850 or WP_002520084.1

8. NAD+:peptide-diphthamide N-(ADP-D-ribosyl)transferase
   Nicotinamide adenine dinucleotide + Peptide diphthamide ⇌ proton + Nicotinamide + Peptide N-(ADP-D-ribosyl)diphthamide  (cytosol)
   Genes: HMPREF9613_RS00170 or WP_002516498.1

9. primary_alcohol:NAD+ oxidoreductase
   Primary alcohol + Nicotinamide adenine dinucleotide ⇌ Aldehyde + proton + Nicotinamide adenine dinucleotide - reduced  (cytosol)
   Genes: WP_002515577.1 or WP_002520084.1 or HMPREF9613_RS06850 or HMPREF9613_RS03830 or HMPREF9613_RS10425 or HMPREF9613_RS09295

10. [Acetyl-CoA carboxylase] phosphate phosphohydrolase
   [Acetyl-CoA carboxylase] phosphate + Water ⇌ [Acetyl-CoA carboxylase] + proton + hydrogenphosphate  (cytosol)
   Genes: WP_002514537.1

11. Peroxidase (Multiple Substrates), EC 1.11.1.21, 1.11.1.6, 1.11.1.7
   Hydrogen peroxide + methanol → formaldehyde + 2 Water  (cytosol)
   Genes: WP_002524601.1 or HMPREF9613_RS08935
   Rhea 30694; KEGG R00602; MetaNetX MNXR103159

12. Secondary_alcohol:NAD+ oxidoreductase
   Secondary alcohol + Nicotinamide adenine dinucleotide ⇌ proton + Ketone + Nicotinamide adenine dinucleotide - reduced  (cytosol)
   Genes: HMPREF9613_RS09295 or HMPREF9613_RS10425 or HMPREF9613_RS03830 or WP_002515577.1 or WP_002520084.1 or HMPREF9613_RS06850

13. S-Adenosyl-L-methionine:tRNA-uridine 3-(3-amino-3-carboxypropyl)transferase
   tRNA-Uridine + S-Adenosyl-L-methionine ⇌ 5-Methylthioadenosine + 5 proton + tRNA 3-(3-amino-3-carboxypropyl)-uridine  (cytosol)
   Genes: HMPREF9613_RS05405